Escherichia coli str. K-12 substr. MG1655 (brsynth/rpExtractSink): metacyc:Calvin-Benson-Bassham cycle
Organism: Escherichia coli K-12
3 reactions and 4 genes.
The model file names no subsystems; reactions are grouped by the subsystem or pathway that their identifiers have in BiGG, VMH, KEGG or MetaCyc, so a group may be only a fragment of its pathway.

1. R243773E7, EC 5.1.3.1
   D-ribulose 5-phosphate ⇌ D-xylulose 5-phosphate  (cytoplasm)
   Genes: RPE_ECOLI or SGCE_ECOLI

2. R9FED80B1, EC 5.3.1.1
   D-glyceraldehyde 3-phosphate ⇌ dihydroxyacetone phosphate  (cytoplasm)
   Genes: TPIS_ECOLI

3. RFDE90BF1, EC 2.7.2.3
   3-phospho-D-glycerate + ATP ⇌ 3-phospho-D-glyceroyl phosphate + ADP  (cytoplasm)
   Genes: PGK_ECOLI

Genes: RPE_ECOLI, SGCE_ECOLI, TPIS_ECOLI, PGK_ECOLI